One subsystem of Path2Models BMID000000141063, a genome-scale metabolic model of Mycoplasma capricolum subsp. capricolum (strain California kid / ATCC 27343 / NCTC 10154): 14 reactions and 14 genes.
The model assigns no subsystems; reactions are grouped by the KEGG pathway of their KEGG reaction, so a group may be only a fragment of its pathway. Arrows are two-way because the pipeline did not curate directions.

- D-fructofuranose 1,6-bisphosphate(4-) <=> D-glyceraldehyde 3-phosphate + glycerone phosphate in the intracellular. D-fructose-1,6-bisphosphate D-glyceraldehyde-3-phosphate-lyase (glycerone-phosphate-forming) (EC 4.1.2.13), encoded by fba [MCAP_0136].
- glycerone phosphate <=> D-glyceraldehyde 3-phosphate in the intracellular. D-glyceraldehyde-3-phosphate aldose-ketose-isomerase (EC 5.3.1.1), encoded by tpiA [MCAP_0750].
- D-glyceraldehyde + glycerone phosphate <=> D-fructofuranose 1-phosphate(2-) in the intracellular. D-Fructose 1-phosphate D-glyceraldehyde-3-phosphate-lyase (EC 4.1.2.13), encoded by fba [MCAP_0136].
- 2 H(+) + Protein histidine + D-fructofuranose 1-phosphate(2-) <=> beta-D-fructofuranose + Protein N(pi)-phospho-L-histidine in the intracellular. Protein-N(pai)-phosphohistidine:sugar N(pai)-phosphotransferase (EC 2.7.1.69), encoded by MCAP_RS04275 [MCAP_0853].
- 2 H(+) + Protein histidine + D-sorbitol-6-phosphate <=> D-mannitol + Protein N(pi)-phospho-L-histidine in the intracellular. Protein-N(pai)-phosphohistidine:sugar N(pai)-phosphotransferase (EC 2.7.1.69), encoded by MCAP_RS00160 [MCAP_0028] or MCAP_RS05035 [MCAP_0030] or MCAP_RS02315 [MCAP_0458] or MCAP_RS02320 [MCAP_0459].
- H(+) + ADP + D-fructofuranose 1-phosphate(2-) <=> beta-D-fructofuranose + ATP in the intracellular. ATP:D-fructose 1-phosphotransferase (EC 2.7.1.3), encoded by MCAP_RS04275 [MCAP_0853].
- H(+) + D-fructofuranose 1,6-bisphosphate(4-) + ADP <=> ATP + D-fructofuranose 1-phosphate(2-) in the intracellular. ATP:D-fructose-1-phosphate 6-phosphotransferase (EC 2.7.1.56), encoded by MCAP_RS03115 [MCAP_0619] or MCAP_RS04270 [MCAP_0852].
- H(+) + D-fructofuranose 1,6-bisphosphate(4-) + ADP <=> ATP + beta-D-fructofuranose 6-phosphate(2-) in the intracellular. ATP:D-fructose-6-phosphate 1-phosphotransferase (EC 2.7.1.11), encoded by pfkA [MCAP_0220].
- H(+) + NADH(2-) + beta-D-fructofuranose 6-phosphate(2-) <=> NAD(+) + D-sorbitol-6-phosphate in the intracellular. D-Mannitol-1-phosphate:NAD+ 5-oxidoreductase (EC 1.1.1.140, 1.1.1.17), encoded by MCAP_RS00180 [MCAP_0032].
- H(+) + NADH(2-) + beta-D-fructofuranose 6-phosphate(2-) <=> D-glucitol 6-phosphate + NAD(+) in the intracellular. D-sorbitol-6-phosphate:NAD 2-oxidoreductase (EC 1.1.1.140), encoded by srlD [MCAP_0029].
- beta-D-fructofuranose 6-phosphate(2-) <=> D-mannopyranose 6-phosphate(2-) in the intracellular. D-mannose-6-phosphate aldose-ketose-isomerase (EC 5.3.1.8), encoded by MCAP_RS02400 [MCAP_0475].
- alpha-D-mannose 1-phosphate(2-) <=> D-mannopyranose 6-phosphate(2-) in the intracellular. D-mannose 6-phosphate 1,6-phosphomutase (EC 5.4.2.8), encoded by MCAP_RS03795 [MCAP_0756].
- H2O + D-fructofuranose 1,6-bisphosphate(4-) <=> beta-D-fructofuranose 6-phosphate(2-) + phosphate in the intracellular. D-Fructose-1,6-bisphosphate 1-phosphohydrolase (EC 3.1.3.11), encoded by pfkA [MCAP_0220].
- H(+) + D-fructofuranose 1,6-bisphosphate(4-) + phosphate <=> diphosphate(3-) + beta-D-fructofuranose 6-phosphate(2-) in the intracellular. diphosphate:D-fructose-6-phosphate 1-phosphotransferase (EC 2.7.1.90), encoded by pfkA [MCAP_0220].

Subsystem: Fructose and mannose metabolism